ABA precursors in an organism or community that the file does not name
Subsystem of Model Exported from COBRA Toolbox (emilpaulitz/PCM), a genome-scale metabolic model of an organism or community that the file does not name. It holds 10 reactions and 3 genes.

- Violaxanthin => neoxanthin in the chloroplast. violaxanthin-neoxanthin isomerase (epoxide-opening) (EC 5.3.99.9), no gene assigned.
- neoxanthin => Violaxanthin in the chloroplast. violaxanthin-neoxanthin isomerase (epoxide-opening) (reversible) (EC 5.3.99.9), no gene assigned.
- neoxanthin => 9'-cis-Neoxanthin in the chloroplast. rxn04758 (EC 1.14.15.24), encoded by ATCol_0_4G37060.
- 9'-cis-Neoxanthin => neoxanthin in the chloroplast. R06949 (reversible) (EC 1.14.15.24), encoded by ATCol_0_4G37060.
- neoxanthin => 9'-cis-Neoxanthin in the chloroplast. rxn04758 (EC 1.14.15.24), encoded by ATCol_0_5G50220.
- 9'-cis-Neoxanthin => neoxanthin in the chloroplast. R06949 (reversible) (EC 1.14.15.24), encoded by ATCol_0_5G50220.
- O2, oxygen + 9'-cis-Neoxanthin => Xanthoxin + C25-Allenic-apo-aldehyde in the chloroplast. 9'-cis-Neoxanthin:9-cis-epoxycarotenoid dioxygenase (EC 1.13.11.51), encoded by ATCol_0_3G22970.
- Xanthoxin + C25-Allenic-apo-aldehyde => O2, oxygen + 9'-cis-Neoxanthin in the chloroplast. 9'-cis-Neoxanthin:9-cis-epoxycarotenoid dioxygenase (reversible) (EC 1.13.11.51), encoded by ATCol_0_3G22970.
- Xanthoxin [chloroplast] => Xanthoxin [cytosol]. Xanthoxin transporter, precursor for ABA production, no gene assigned.
Boundary reactions, chloroplast, leaves the system: C25-Allenic-apo-aldehyde.